One subsystem of AGORA2 Lachnospiraceae bacterium 3 1 46FAA, a genome-scale metabolic model of Lachnospiraceae bacterium 3 1 46FAA, version 2.01: 12 reactions and 15 genes.
Reactions are grouped by the subsystem they have in other AGORA2 strains.

1. N-Acetylglucosamine-6-Phosphate Deacetylase, EC 3.5.1.25
   N-acetyl-D-glucosamine 6-phosphate(2-) + H2O → Acetate + D-Glucosamine 6-phosphate  (cytoplasm)
   Genes: HMPREF1025_RS01480

2. Glucosamine-6-Phosphate Deaminase, EC 3.5.99.6
   D-Glucosamine 6-phosphate + H2O → D-Fructose 6-phosphate + Ammonium  (cytoplasm)
   Genes: HMPREF1025_RS06055

3. Glutamine-Fructose-6-Phosphate Transaminase, EC 2.6.1.16
   D-Fructose 6-phosphate + L-glutamine → D-Glucosamine 6-phosphate + L-glutamate  (cytoplasm)
   Genes: HMPREF1025_RS05010

4. Hexosaminidase, EC 3.2.1.52
   N,N-diacetylchitobiose + H2O ⇌ 2 N-acetyl-D-glucosamine  (cytoplasm)
   Genes: HMPREF1025_RS11045 or HMPREF1025_RS14590 or HMPREF1025_RS05525 or HMPREF1025_RS10975 or HMPREF1025_RS05090

5. N-Acetylglucosamine 2-Epimerase, EC 5.1.3.8
   N-acetyl-D-glucosamine ⇌ N-acetyl-D-mannosamine  (cytoplasm)
   Genes: HMPREF1025_RS05185

6. UDP-N-acetyl-D-glucosamine 2-epimerase (Hydrolysis), EC 3.2.1.183, 5.1.3.14, 5.1.3.7
   H2O + UDP-N-acetyl-alpha-D-glucosamine(2-) ⇌ N-acetyl-D-mannosamine + H+ + UDP  (cytoplasm)
   Genes: HMPREF1025_RS12790

7. UDP-N-Acetylglucosamine Diphosphorylase, EC 2.7.7.23
   N-Acetyl-D-glucosamine 1-phosphate + H+ + UTP → Diphosphate + UDP-N-acetyl-alpha-D-glucosamine(2-)  (cytoplasm)
   Genes: unknown gene and HMPREF1025_RS01195

8. UDP-N-acetylglucosamine 2-epimerase, EC 5.1.3.14
   UDP-N-acetyl-alpha-D-glucosamine(2-) ⇌ UDP-N-acetyl-D-mannosamine  (cytoplasm)
   Genes: HMPREF1025_RS12790

9. beta-1,4-N-acetylmannosaminyltransferase, EC 2.4.1.187
   UDP-N-acetyl-D-mannosamine + Undecaprenyl diphospho N-acetyl-glucosamine ⇌ N-Acetyl-beta-D-mannosaminyl-1,4-N-acetyl-D- glucosaminyldiphosphoundecaprenol + H+ + UDP  (cytoplasm)
   Genes: HMPREF1025_RS12760

10. UDP-N-Acetylglucosamine 4-Epimerase, EC 5.1.3.7
   UDP-N-acetyl-alpha-D-glucosamine(2-) ⇌ UDP-N-acetyl-D-galactosamine(2-)  (cytoplasm)
   Genes: HMPREF1025_RS01070

11. UDP-N-acetylglucosamine 1-carboxyvinyltransferase (EC 2.5.1.7)
   Phosphoenolpyruvate + UDP-N-acetyl-alpha-D-glucosamine(2-) ⇌ phosphate + UDP-N-acetyl-3-O-(1-carboxyvinyl)-D-glucosamine  (cytoplasm)
   Genes: HMPREF1025_RS11765

12. UDPgalactopyranose mutase, EC 5.4.99.9
   UDP-D-galactose(2-) → UDP-D-galacto-1,4-furanose  (cytoplasm)
   Genes: HMPREF1025_RS05695

Subsystem: Aminosugar metabolism